Cardiolipin Biosynthesis CL(i-14:0/17:0/i-17:0/i-18:0) (SMP0237528, PW239274)

Organism: Homo sapiens
Category: Metabolite Pathway / Metabolic

Reactions among these elements
1. Dihydroxyacetone phosphate + NADH => Glycerol 3-phosphate + NAD; catalysed by Glycerol-3-phosphate dehydrogenase [NAD(+)], cytoplasmic (GPD1)
2. Isotetradecanoyl-CoA + Glycerol 3-phosphate => Coenzyme A + LysoPA(i-14:0/0:0); catalysed by Glycerol-3-phosphate acyltransferase (GPAM)

Proteins
Glycerol-3-phosphate dehydrogenase [NAD(+)], cytoplasmic (GPD1, P21695); 1-Acyl-sn-glycerol-3-phosphate acyltransferase epsilon (AGPAT5, Q9NUQ2); Phosphatidate cytidylyltransferase 2 (CDS2, O95674); CDP-diacylglycerol--glycerol-3-phosphate 3-phosphatidyltransferase, mitochondrial (PGS1, Q32NB8); Phosphatidylglycerophosphatase and protein-tyrosine phosphatase 1 (PTPMT1, Q8WUK0); Cardiolipin synthase (CRLS1, Q9UJA2); Glycerol-3-phosphate acyltransferase

Genes in the diagram
GPAM

Metabolites
CDP-DG(i-17:0/i-18:0); Coenzyme A; Cytidine monophosphate; Cytidine triphosphate; Dihydroxyacetone phosphate; Glycerol 3-phosphate; Heptadecanoyl-CoA; Hydrogen Ion; Isotetradecanoyl-CoA; LysoPA(i-14:0/0:0); NAD; NADH; PG(16:0/16:0); Phosphate; Pyrophosphate; Water

Description
Cardiolipin (CL) is an important component of the inner mitochondrial membrane where it constitutes about 20% of the total lipid composition. It is essential for the optimal function of numerous enzymes that are involved in mitochondrial energy metabolism (Wikipedia). Cardiolipin biosynthesis occurs mainly in the mitochondria, but there also exists an alternative synthesis route for CDP-diacylglycerol that takes place in the endoplasmic reticulum. This second route may supplement this pathway. All membrane-localized enzymes are coloured dark green in the image. First, dihydroxyacetone phosphate (or glycerone phosphate) from glycolysis is used by the cytosolic enzyme glycerol-3-phosphate dehydrogenase [NAD(+)] to synthesize sn-glycerol 3-phosphate. Second, the mitochondrial outer membrane enzyme glycerol-3-phosphate acyltransferase esterifies an acyl-group to the sn-1 position of sn-glycerol 3-phosphate to form 1-acyl-sn-glycerol 3-phosphate (lysophosphatidic acid or LPA). Third, the enzyme 1-acyl-sn-glycerol-3-phosphate acyltransferase converts LPA into phosphatidic acid (PA or 1,2-diacyl-sn-glycerol 3-phosphate) by esterifying an acyl-group to the sn-2 position of the glycerol backbone. PA is then transferred to the inner mitochondrial membrane to continue cardiolipin synthesis. Fourth, magnesium-dependent phosphatidate cytidylyltransferase catalyzes the conversion of PA into CDP-diacylglycerol. Fifth, CDP-diacylglycerol--glycerol-3-phosphate 3-phosphatidyltransferase synthesizes phosphatidylglycerophosphate (PGP). Sixth, phosphatidylglycerophosphatase and protein-tyrosine phosphatase dephosphorylates PGP to form phosphatidylglycerol (PG). Last, cardiolipin synthase catalyzes the synthesis of cardiolipin by transferring a phosphatidyl group from a second CDP-diacylglycerol to PG. It requires a divalent metal cation cofactor.

References
PMID 16678169, PMID 21173190, PMID 22409430, PMID 18238778, PMID 16460752, PMID 24549054, PMID 7772607, PMID 14702039, PMID 17974005